AGORA2 Streptococcus mutans A9: Sulfur metabolism
Organism: Streptococcus mutans A9
7 reactions and 10 genes.

1. S-Alkyl-L-cysteine S-oxide alkyl-sulfenate-lyase (ACOASL)
   S-Alkyl-L-cysteine S-oxide <=> 2-aminoacrylic acid + Alkyl sulfenate  (cytosol)
   Genes: WP_032497620.1 or SMU54_RS04100

2. thiol-containing-reductant:hydroperoxide oxidoreductase (H2O2OR)
   2 Aryl thiol + Hydroperoxide <=> H2O + alcohol + Oxidized thiol-containing reductant (R-S-S-R)  (cytosol)
   Genes: ahpC [WP_002263620.1]

3. 2-mercaptoethanesulfonate,acetoacetate:NADP+ oxidoreductase (MESAAOR)
   Acetoacetate + Coenzyme M + NADP+ <=> CO2 + NADPH + 2-(2-Oxopropylthio)ethanesulfonate  (cytosol)
   Genes: WP_002274318.1

4. S-Methyl-3-phospho-1-thio-D-glycerate phosphohydrolase (MPTGPH)
   H2O + S-Methyl-3-phospho-1-thio-D-glycerate <=> H+ + S-Methyl-1-thio-D-glycerate + phosphate  (cytosol)
   Genes: WP_002280934.1 or SMU54_RS00460

5. Thioredoxin reductase (EC 1.8.1.9) (TRDRr)
   H+ + NADPH + Oxidized thioredoxin <=> NADP+ + Reduced thioredoxin  (cytosol)
   Genes: SMU54_RS08635 or SMU54_RS01760
   MetaNetX MNXR84310

6. Thiosulfate thiol sulfurtransferase (TSULST)
   2 Reduced glutathione + thiosulfate(2-) <=> Oxidized glutathione + Hydrogen sulfide + Sulfite  (cytosol)
   Genes: SMU54_RS06955 or I6L88_RS04155 [WP_002262287.1]
   MetaNetX MNXR84885

7. Hydrogen sulfide oxidation (H2SO)
   Hydrogen sulfide + 2 O2 => 2 H+ + sulfate  (cytosol)

Genes: WP_032497620.1, SMU54_RS04100, ahpC, WP_002274318.1, WP_002280934.1, SMU54_RS00460, SMU54_RS08635, SMU54_RS01760, SMU54_RS06955, I6L88_RS04155